A KEGG organism pathway
Organism: Streptococcus agalactiae ILRI005 (Prokaryotes > Bacteria > Bacilli > Streptococcus)
Projected from a reference pathway through KEGG orthologs, so not all of it need apply to this organism.

Reaction sequence 1:
Step 1: 3-Phospho-D-glycerate => 3-Phosphonooxypyruvate. 3-Phospho-D-glycerate + NAD+ <=> 3-Phosphonooxypyruvate + NADH + H+ (R01513, EC 1.1.1.95). Catalysed by D-3-phosphoglycerate dehydrogenase / 2-oxoglutarate reductase: MSA_16960.
Step 2: 3-Phosphonooxypyruvate => O-Phospho-L-serine. O-Phospho-L-serine + 2-Oxoglutarate <=> 3-Phosphonooxypyruvate + L-Glutamate (R04173, EC 2.6.1.52). Catalysed by phosphoserine aminotransferase: MSA_16980.
Step 3: O-Phospho-L-serine => L-Serine. O-Phospho-L-serine + H2O <=> L-Serine + Orthophosphate (R00582, EC 3.1.3.3). Catalysed by phosphoserine phosphatase: MSA_6930.

Reaction sequence 2 (genes listed for only part of it):
Step 1: D-Ribulose 5-phosphate + Formaldehyde => D-arabino-Hex-3-ulose 6-phosphate. Reaction R05338. No gene is listed for this step.
Step 2: D-arabino-Hex-3-ulose 6-phosphate => D-Fructose 6-phosphate. Reaction R05339. No gene is listed for this step.
Step 3: D-Fructose 6-phosphate => D-Fructose 1,6-bisphosphate. ATP + D-Fructose 6-phosphate <=> ADP + D-Fructose 1,6-bisphosphate (R00756, EC 2.7.1.11). Catalysed by 6-phosphofructokinase 1: MSA_10640.
Step 4: D-Fructose 1,6-bisphosphate <=> D-Glyceraldehyde 3-phosphate. D-Fructose 1,6-bisphosphate <=> Glycerone phosphate + D-Glyceraldehyde 3-phosphate (R01068, EC 4.1.2.13). Catalysed by fructose-bisphosphate aldolase, class II: MSA_1910.

Further reactions:
  Glycine => L-Serine. 5,10-Methylenetetrahydrofolate + Glycine + H2O <=> Tetrahydrofolate + L-Serine (R00945, EC 2.1.2.1). Catalysed by glycine hydroxymethyltransferase: MSA_11930.
  2-Phospho-D-glycerate <=> Phosphoenolpyruvate. 2-Phospho-D-glycerate <=> Phosphoenolpyruvate + H2O (R00658, EC 4.2.1.11). Catalysed by enolase 1/2/3: MSA_6960.
  Phosphoenolpyruvate => Oxaloacetate. Orthophosphate + Oxaloacetate <=> H2O + Phosphoenolpyruvate + CO2 (R00345, EC 4.1.1.31). Catalysed by phosphoenolpyruvate carboxylase: MSA_9040.
  Acetate <=> Acetyl phosphate. ATP + Acetate <=> ADP + Acetyl phosphate (R00315, EC 2.7.2.1). Catalysed by acetate kinase: MSA_2390.
  Acetyl phosphate <=> Acetyl-CoA. Acetyl-CoA + Orthophosphate <=> CoA + Acetyl phosphate (R00230, EC 2.3.1.8). Catalysed by phosphate acetyltransferase: MSA_12100.
  D-Fructose 1,6-bisphosphate => D-Fructose 6-phosphate. D-Fructose 1,6-bisphosphate + H2O <=> D-Fructose 6-phosphate + Orthophosphate (R00762, EC 3.1.3.11). Catalysed by fructose-1,6-bisphosphatase III: MSA_6190.
  L-Serine => 5,10-Methylenetetrahydromethanopterin. L-Serine + 5,6,7,8-Tetrahydromethanopterin <=> 5,10-Methylenetetrahydromethanopterin + Glycine + H2O (R09099, EC 2.1.2.1). Catalysed by glycine hydroxymethyltransferase: MSA_11930.
  2-Phospho-D-glycerate <=> 3-Phospho-D-glycerate (R01518, EC 5.4.2.11). Catalysed by 2,3-bisphosphoglycerate-dependent phosphoglycerate mutase: MSA_6490, MSA_9080.

This pathway is Methane metabolism - Streptococcus agalactiae ILRI005.
KEGG pathway sagi00680
Class: Metabolism > Energy metabolism

Modules complete in this genome:
  Serine biosynthesis, glycerate-3P => serine (M00020)
